Path2Models BMID000000142336: Synthesis and degradation of ketone bodies
Organism: Anaerobaculum mobile (strain ATCC BAA-54 / DSM 13181 / NGA)
1 reaction and 1 gene.
The model assigns no subsystems; reactions are grouped by the KEGG pathway of their KEGG reaction, so a group may be only a fragment of its pathway. Arrows are two-way because the pipeline did not curate directions.

1. (S)-3-hydroxy-3-methylglutaryl-CoA acetoacetate-lyase (acetyl-CoA-forming), EC 4.1.3.4
   acetoacetate + acetyl-CoA(4-) <-> (3S)-3-hydroxy-3-methylglutaryl-CoA(5-)  (intracellular)
   Genes: Anamo_1290